A KEGG organism pathway
Organism: Bacillus sp. DU-106 (Prokaryotes > Bacteria > Bacilli > Bacillus)
The steps and any description are KEGG's general ones. This genome's genes are matched to them by orthology.
Only part of this genome's gene assignments is listed here.

## Reactions
- Agmatine => Putrescine. Agmatine + H2O <=> Putrescine + Urea (R01157, EC 3.5.3.11). Catalysed by agmatinase: speB (C3Y97_27785).
- L-Arginine => L-Ornithine. L-Arginine + H2O <=> L-Ornithine + Urea (R00551, EC 3.5.3.1). Catalysed by arginase: rocF (C3Y97_00955).

Name of this pathway: Arginine and proline metabolism - Bacillus sp. DU-106
KEGG pathway bacd00330
Class: Metabolism > Amino acid metabolism
